A KEGG organism pathway
Organism: Spiroplasma turonicum (Prokaryotes > Bacteria > Mycoplasmatota > Spiroplasma)
Derived from the reference map by orthology, which does not show that the pathway is active here.

Reaction sequence 1
1) Glycerone phosphate <=> D-Glyceraldehyde 3-phosphate. D-Glyceraldehyde 3-phosphate <=> Glycerone phosphate (R01015, EC 5.3.1.1). Catalysed by triosephosphate isomerase (TIM): tpiA (STURON_00968).
2) D-Glyceraldehyde 3-phosphate <=> 3-Phospho-D-glyceroyl phosphate. D-Glyceraldehyde 3-phosphate + Orthophosphate + NAD+ <=> 3-Phospho-D-glyceroyl phosphate + NADH + H+ (R01061, EC 1.2.1.12). Catalysed by glyceraldehyde 3-phosphate dehydrogenase (phosphorylating): gap (STURON_00168).
3) 3-Phospho-D-glyceroyl phosphate <=> 3-Phospho-D-glycerate. ATP + 3-Phospho-D-glycerate <=> ADP + 3-Phospho-D-glyceroyl phosphate (R01512, EC 2.7.2.3). Catalysed by phosphoglycerate kinase: pgk (STURON_00169).
4) 3-Phospho-D-glycerate <=> 2-Phospho-D-glycerate. 2-Phospho-D-glycerate <=> 3-Phospho-D-glycerate (R01518, EC 5.4.2.12). Catalysed by 2,3-bisphosphoglycerate-independent phosphoglycerate mutase: pgm (STURON_00966).
5) 2-Phospho-D-glycerate <=> Phosphoenolpyruvate. 2-Phospho-D-glycerate <=> Phosphoenolpyruvate + H2O (R00658, EC 4.2.1.11). Catalysed by enolase 1/2/3: eno (STURON_00940).
6) Phosphoenolpyruvate => Pyruvate. ATP + Pyruvate <=> ADP + Phosphoenolpyruvate (R00200, EC 2.7.1.40). Catalysed by pyruvate kinase: pyk (STURON_00917), pyk (STURON_00918).

Reaction sequence 2 (genes listed for only part of it)
1) D-Fructose 6-phosphate + D-Glyceraldehyde 3-phosphate <=> D-Erythrose 4-phosphate + D-Xylulose 5-phosphate (R01067, EC 2.2.1.1). Catalysed by transketolase: tkt (STURON_00495).
2) D-Erythrose 4-phosphate + D-Fructose 6-phosphate <=> Sedoheptulose 7-phosphate + D-Glyceraldehyde 3-phosphate. Reaction R08575. No gene is listed for this step.
3) Sedoheptulose 7-phosphate + D-Glyceraldehyde 3-phosphate <=> D-Ribose 5-phosphate + D-Xylulose 5-phosphate (R01641, EC 2.2.1.1). Catalysed by transketolase: tkt.
4) D-Xylulose 5-phosphate <=> D-Ribulose 5-phosphate. D-Ribulose 5-phosphate <=> D-Xylulose 5-phosphate (R01529, EC 5.1.3.1). Catalysed by ribulose-phosphate 3-epimerase: rpe (STURON_00183).
5) D-Ribulose 5-phosphate <=> D-Ribose 5-phosphate. D-Ribose 5-phosphate <=> D-Ribulose 5-phosphate (R01056, EC 5.3.1.6). Catalysed by ribose 5-phosphate isomerase B: rpiB (STURON_0042).

Reaction sequence 3 (genes listed for only part of it)
1) D-Ribulose 5-phosphate + Formaldehyde <=> D-arabino-Hex-3-ulose 6-phosphate. Reaction R05338. No gene is listed for this step.
2) D-arabino-Hex-3-ulose 6-phosphate <=> D-Fructose 6-phosphate. Reaction R05339. No gene is listed for this step.
3) D-Fructose 6-phosphate <=> D-Fructose 1,6-bisphosphate. ATP + D-Fructose 6-phosphate <=> ADP + D-Fructose 1,6-bisphosphate (R00756, EC 2.7.1.11). Catalysed by 6-phosphofructokinase 1: pfkA (STURON_00919).
4) D-Fructose 1,6-bisphosphate <=> D-Glyceraldehyde 3-phosphate. D-Fructose 1,6-bisphosphate <=> Glycerone phosphate + D-Glyceraldehyde 3-phosphate (R01068, EC 4.1.2.13). Catalysed by fructose-bisphosphate aldolase, class II: fbaA (STURON_001049).

Further reactions
- N-Succinyl-LL-2,6-diaminoheptanedioate => LL-2,6-Diaminoheptanedioate. N-Succinyl-LL-2,6-diaminoheptanedioate + H2O <=> Succinate + LL-2,6-Diaminoheptanedioate (R02734, EC 3.5.1.18). Catalysed by succinyl-diaminopimelate desuccinylase: ytjP (STURON_00715).
- L-Threonine => 2-Oxobutanoate. L-Threonine <=> 2-Oxobutanoate + Ammonia (R00996, EC 4.3.1.19). Catalysed by threonine dehydratase: STURON_00907.
- L-Methionine => S-Adenosyl-L-methionine. Orthophosphate + Diphosphate + S-Adenosyl-L-methionine <=> ATP + L-Methionine + H2O (R00177, EC 2.5.1.6). Catalysed by S-adenosylmethionine synthetase: metK (STURON_00203).
- S-Adenosyl-L-homocysteine => S-Ribosyl-L-homocysteine. S-Adenosyl-L-homocysteine + H2O <=> S-Ribosyl-L-homocysteine + Adenine (R00194, EC 3.2.2.9). Catalysed by adenosylhomocysteine nucleosidase: mtn (STURON_00290).
- Carbamoyl phosphate + L-Ornithine => L-Citrulline. Carbamoyl phosphate + L-Ornithine <=> Orthophosphate + L-Citrulline (R01398, EC 2.1.3.3). Catalysed by ornithine carbamoyltransferase: arcB (STURON_0057).
- (S)-1-Pyrroline-5-carboxylate => L-Proline. L-Proline + NADP+ <=> (S)-1-Pyrroline-5-carboxylate + NADPH + H+ (R01251, EC 1.5.1.2). Catalysed by pyrroline-5-carboxylate reductase: STURON_00760.
- D-Ribose 5-phosphate => 5-Phospho-alpha-D-ribose 1-diphosphate. ATP + D-Ribose 5-phosphate <=> AMP + 5-Phospho-alpha-D-ribose 1-diphosphate (R01049, EC 2.7.6.1). Catalysed by ribose-phosphate pyrophosphokinase: prs (STURON_001069).
- L-Aspartate => L-Asparagine. ATP + L-Aspartate + Ammonia <=> AMP + Diphosphate + L-Asparagine (R00483, EC 6.3.1.1). Catalysed by aspartate--ammonia ligase: asnA (STURON_0018).
- L-Glutamate => L-Glutamine. ATP + L-Glutamate + Ammonia <=> ADP + Orthophosphate + L-Glutamine (R00253, EC 6.3.1.2). Catalysed by glutamine synthetase: glnA (STURON_00765).
- L-Serine => Pyruvate. L-Serine <=> Pyruvate + Ammonia (R00220, EC 4.3.1.19). Catalysed by threonine dehydratase: STURON_00907.
- (S)-1-Pyrroline-5-carboxylate => L-Proline. L-Proline + NAD+ <=> (S)-1-Pyrroline-5-carboxylate + NADH + H+ (R01248, EC 1.5.1.2). Catalysed by pyrroline-5-carboxylate reductase: STURON_00760.

This pathway is Biosynthesis of amino acids - Spiroplasma turonicum.
KEGG pathway stur01230
Class: Pathway map

Modules complete in this genome
- Glycolysis, core module involving three-carbon compounds (M00002)
- PRPP biosynthesis, ribose-5P => PRPP (M00005)
